Transport, extracellular in Afipia birgiae 34632 (part 1 of 2)
Subsystem of AGORA 1.03 Afipia birgiae 34632, a genome-scale metabolic model of Afipia birgiae 34632. It holds 158 reactions and 194 genes.

reaction | equation | compartment | EC | gene rule | PMID
12DGR180ti: 1,2 diacylglycerol transport (extracellular to cytoplasm, n-C18:0) | 1,2-Diacyl-sn-glycerol (dioctadecanoyl, n-C18:0) [extracellular space] -> 1,2-Diacyl-sn-glycerol (dioctadecanoyl, n-C18:0) [cytosol] | several | - | - | -
26DAPt2r: meso-2,6-Diaminoheptanedioate transport via proton symport, reversible | meso-2,6-Diaminoheptanedioate [extracellular space] + H+ [extracellular space] <-> meso-2,6-Diaminoheptanedioate [cytosol] + H+ [cytosol] | several | - | - | -
2DMMQ8abc: 2-Demethylmenaquinone 8 uptake via ABC transporter | 2-Demethylmenaquinone 8 [extracellular space] + ATP [cytosol] + H2O [cytosol] -> 2-Demethylmenaquinone 8 [cytosol] + ADP [cytosol] + H+ [cytosol] + phosphate [cytosol] | several | - | - | -
2HYOXPLACt2r: 2-Hydroxyphenylacetate transport in via proton symport reversible | 2-Hydroxyphenylacetate [extracellular space] + H+ [extracellular space] <-> 2-Hydroxyphenylacetate [cytosol] + H+ [cytosol] | several | - | - | -
2OBUTt2r: 2-Oxobutanoate transport via proton symport, reversible | 2-Oxobutanoate [extracellular space] + H+ [extracellular space] <-> 2-Oxobutanoate [cytosol] + H+ [cytosol] | several | - | - | -
33HPHACt2r: 3-Hydroxyphenylacetate transport in via proton symport reversible | 3-Hydroxyphenylacetate [extracellular space] + H+ [extracellular space] <-> 3-Hydroxyphenylacetate [cytosol] + H+ [cytosol] | several | - | - | -
34DHPHAt2r: (3,4-dihydroxyphenyl)acetate transport in via proton symport reversible | (3,4-dihydroxyphenyl)acetate [extracellular space] + H+ [extracellular space] <-> (3,4-dihydroxyphenyl)acetate [cytosol] + H+ [cytosol] | several | - | - | -
34DHPHEt2: L-Dopa transport in via proton symport | L-dopa [extracellular space] + H+ [extracellular space] -> L-dopa [cytosol] + H+ [cytosol] | several | - | - | -
3MOPt2r: 3-Methyl-2-oxopentanoate transport via proton symport reversible | 3-methyl-2-oxopentanoate [extracellular space] + H+ [extracellular space] <-> 3-methyl-2-oxopentanoate [cytosol] + H+ [cytosol] | several | - | - | -
4ABZt2: 4-aminobenzoic acid transport via proton symport | 4-Aminobenzoate [extracellular space] + H+ [extracellular space] -> 4-Aminobenzoate [cytosol] + H+ [cytosol] | several | - | - | -
5HTRPt2: L-Dopa transport in via proton symport | 5-hydroxy-L-tryptophan [extracellular space] + H+ [extracellular space] -> 5-hydroxy-L-tryptophan [cytosol] + H+ [cytosol] | several | - | - | -
ACtr: acetate transporter | acetate [extracellular space] <-> acetate [cytosol] | several | - | - | -
ADNCNT3tc: Adenosine Transport Cnt3 | Adenosine [extracellular space] + H+ [extracellular space] <-> Adenosine [cytosol] + H+ [cytosol] | several | - | - | -
ADOCBLabc: Adenosylcobalamin transport via ABC system | Adenosylcobalamin [extracellular space] + ATP [cytosol] + H2O [cytosol] -> Adenosylcobalamin [cytosol] + ADP [cytosol] + H+ [cytosol] + phosphate [cytosol] | several | - | g.25402.CDS.4721 and g.25402.CDS.4775 and unknown gene | -
ALAASPabc: L-alanyl-L-aspartate transport via ABC system | L-alanyl-L-aspartate [extracellular space] + ATP [cytosol] + H2O [cytosol] -> ADP [cytosol] + L-alanyl-L-aspartate [cytosol] + H+ [cytosol] + phosphate [cytosol] | several | - | g.25402.CDS.2120 or g.25402.CDS.2258 or (g.25402.CDS.2216 or g.25402.CDS.5037 or g.25402.CDS.3493) or g.25402.CDS.4524 | -
ALAGLNabc: L-alanyl-L-glutamine transport via ABC system | L-alanyl-L-glutamine [extracellular space] + ATP [cytosol] + H2O [cytosol] -> ADP [cytosol] + L-alanyl-L-glutamine [cytosol] + H+ [cytosol] + phosphate [cytosol] | several | - | g.25402.CDS.2120 or g.25402.CDS.2258 or (g.25402.CDS.3493 or g.25402.CDS.5037 or g.25402.CDS.2216) or g.25402.CDS.4524 | -
ALAGLUabc: L-alanyl-L-glutamate transport via ABC system | L-alanyl-L-glutamate [extracellular space] + ATP [cytosol] + H2O [cytosol] -> ADP [cytosol] + L-alanyl-L-glutamate [cytosol] + H+ [cytosol] + phosphate [cytosol] | several | - | g.25402.CDS.2120 or g.25402.CDS.2258 or (g.25402.CDS.3493 or g.25402.CDS.5037 or g.25402.CDS.2216) or g.25402.CDS.4524 | -
ALAGLYabc: L-alanylglycine transport via ABC system | L-alanylglycine [extracellular space] + ATP [cytosol] + H2O [cytosol] -> ADP [cytosol] + L-alanylglycine [cytosol] + H+ [cytosol] + phosphate [cytosol] | several | - | g.25402.CDS.2120 or g.25402.CDS.2258 or (g.25402.CDS.3493 or g.25402.CDS.5037 or g.25402.CDS.2216) or g.25402.CDS.4524 | -
ALAHISabc: L-alanyl-L-histidine transport via ABC system | L-alanyl-L-histidine [extracellular space] + ATP [cytosol] + H2O [cytosol] -> ADP [cytosol] + L-alanyl-L-histidine [cytosol] + H+ [cytosol] + phosphate [cytosol] | several | - | g.25402.CDS.2120 or g.25402.CDS.2258 or (g.25402.CDS.5037 or g.25402.CDS.2216 or g.25402.CDS.3493) or g.25402.CDS.4524 | -
ALALEUabc: L-alanyl-L-leucine transport via ABC system | L-alanyl-L-leucine [extracellular space] + ATP [cytosol] + H2O [cytosol] -> ADP [cytosol] + L-alanyl-L-leucine [cytosol] + H+ [cytosol] + phosphate [cytosol] | several | - | g.25402.CDS.2120 or g.25402.CDS.2258 or (g.25402.CDS.3493 or g.25402.CDS.5037 or g.25402.CDS.2216) or g.25402.CDS.4524 | -
ALATHRabc: L-alanyl-L-threonine transport via ABC system | L-alanyl-L-threonine [extracellular space] + ATP [cytosol] + H2O [cytosol] -> ADP [cytosol] + L-alanyl-L-threonine [cytosol] + H+ [cytosol] + phosphate [cytosol] | several | - | g.25402.CDS.2120 or g.25402.CDS.2258 or (g.25402.CDS.3493 or g.25402.CDS.2216 or g.25402.CDS.5037) or g.25402.CDS.4524 | -
ALAt2r: L-Alanine Reversible Transport via Proton Symport | L-alanine [extracellular space] + H+ [extracellular space] <-> L-alanine [cytosol] + H+ [cytosol] | several | - | - | -
AMPt2: AMP transport in via proton symport, irreversible | AMP [extracellular space] + H+ [extracellular space] -> AMP [cytosol] + H+ [cytosol] | several | - | - | -
ARBabc: L-arabinose transport via ABC system | L-arabinose [extracellular space] + ATP [cytosol] + H2O [cytosol] -> ADP [cytosol] + L-arabinose [cytosol] + H+ [cytosol] + phosphate [cytosol] | several | 3.6.3.17 | unknown genes and g.25402.CDS.1798 | -
ARGt2r: L-arganine reversible transport via proton symport | L-argininium(1+) [extracellular space] + H+ [extracellular space] <-> L-argininium(1+) [cytosol] + H+ [cytosol] | several | - | - | -
ASNt2r: L-asparagine reversible transport via proton symport | L-asparagine [extracellular space] + H+ [extracellular space] <-> L-asparagine [cytosol] + H+ [cytosol] | several | - | - | -
ASPt2r: L-aspartate reversible transport via proton symport | L-aspartate(1-) [extracellular space] + H+ [extracellular space] <-> L-aspartate(1-) [cytosol] + H+ [cytosol] | several | - | - | -
BHBtp: Transport of (R)-3-hydroxybutanoate [extraorganism-cytosol](passive) | (R)-3-hydroxybutyrate [extracellular space] <-> (R)-3-hydroxybutyrate [cytosol] | several | - | g.25402.CDS.1881 | -
BUTSO3abc: butanesulfonate transport via ABC system | ATP [cytosol] + butanesulfonate [extracellular space] + H2O [cytosol] -> ADP [cytosol] + butanesulfonate [cytosol] + H+ [cytosol] + phosphate [cytosol] | several | - | g.25402.CDS.4267 and unknown gene and g.25402.CDS.4698 | -
CAt4i: Calcium transport via proton antiport, irreversible | calcium(2+) [extracellular space] + H+ [cytosol] -> calcium(2+) [cytosol] + H+ [extracellular space] | several | - | g.25402.CDS.655 | -
CBL1abc: Cob(1)alamin transport via ABC system | ATP [cytosol] + Cob(I)alamin [extracellular space] + H2O [cytosol] -> ADP [cytosol] + Cob(I)alamin [cytosol] + H+ [cytosol] + phosphate [cytosol] | several | 3.6.3.33 | unknown genes and g.25402.CDS.4775 and g.25402.CDS.4721 | -
CBL2abc: Cob(II)alamin transport via ABC system | ATP [cytosol] + Cob(II)alamin [extracellular space] + H2O [cytosol] -> ADP [cytosol] + Cob(II)alamin [cytosol] + H+ [cytosol] + phosphate [cytosol] | several | - | unknown gene and g.25402.CDS.4775 and g.25402.CDS.4721 | -
CD2abc1: cadmium transport out via ABC system | ATP [cytosol] + Cadmium [cytosol] + H2O [cytosol] -> ADP [cytosol] + Cadmium [extracellular space] + H+ [cytosol] + phosphate [cytosol] | several | 3.6.3.3, 3.6.3.46 | g.25402.CDS.520 or g.25402.CDS.5147 or g.25402.CDS.5108 or g.25402.CDS.618 or g.25402.CDS.3327 or g.25402.CDS.4882 or g.25402.CDS.3264 or g.25402.CDS.2425 or g.25402.CDS.5157 | -
CD2t6r: cadmium transport out via antiport, reversible | Cadmium [cytosol] + H+ [extracellular space] + potassium [extracellular space] <-> Cadmium [extracellular space] + H+ [cytosol] + potassium [cytosol] | several | - | g.25402.CDS.1784 or g.25402.CDS.2952 or g.25402.CDS.996 or g.25402.CDS.2717 | -
Kt1r: potassium transport via uniport reversible (facilitated diffusion) | potassium [extracellular space] <-> potassium [cytosol] | several | - | g.25402.CDS.1279 or g.25402.CDS.4186 | -
ZN2t4: Zinc transport out via antiport | H+ [extracellular space] + potassium [extracellular space] + Zinc [cytosol] <-> H+ [cytosol] + potassium [cytosol] + Zinc [extracellular space] | several | - | g.25402.CDS.1784 or g.25402.CDS.996 or g.25402.CDS.2952 or g.25402.CDS.2717 | -
ZNabc: zinc transport via ABC system | ATP [cytosol] + H2O [cytosol] + Zinc [extracellular space] -> ADP [cytosol] + H+ [cytosol] + phosphate [cytosol] + Zinc [cytosol] | several | 3.6.3.5 | g.25402.CDS.5253 and g.25402.CDS.5012 and g.25402.CDS.5260 | -
CGLYabc: L-cysteinylglycine transport via ABC system | ATP [cytosol] + L-cysteinylglycine [extracellular space] + H2O [cytosol] -> ADP [cytosol] + L-cysteinylglycine [cytosol] + H+ [cytosol] + phosphate [cytosol] | several | - | g.25402.CDS.2120 or g.25402.CDS.2258 or (g.25402.CDS.3493 or g.25402.CDS.5037 or g.25402.CDS.2216) or g.25402.CDS.4524 | -
CO2t: CO2 Transporter via Diffusion | CO2 [extracellular space] <-> CO2 [cytosol] | several | - | unknown gene | -
CSNt2: cytosine transport in via proton symport | cytosine [extracellular space] + H+ [extracellular space] -> cytosine [cytosol] + H+ [cytosol] | several | - | - | -
CYSt2r: L-cysteine reversible transport via proton symport | L-cysteine [extracellular space] + H+ [extracellular space] <-> L-cysteine [cytosol] + H+ [cytosol] | several | - | - | -
CYTDt2r: Cytidine Transport in via Proton Symport, Reversible | Cytidine [extracellular space] + H+ [extracellular space] <-> Cytidine [cytosol] + H+ [cytosol] | several | - | - | -
DADNt2r: deoxyadenosine transport in via proton symport reversible | 2-deoxyadenosine [extracellular space] + H+ [extracellular space] <-> 2-deoxyadenosine [cytosol] + H+ [cytosol] | several | - | - | -
DOPAt2: Dopamine transport out via proton symport | dopaminium(1+) [cytosol] + H+ [cytosol] -> dopaminium(1+) [extracellular space] + H+ [extracellular space] | several | - | - | -
ETHSO3abc: ethanesulfonate transport via ABC system | ATP [cytosol] + ethanesulfonate [extracellular space] + H2O [cytosol] -> ADP [cytosol] + ethanesulfonate [cytosol] + H+ [cytosol] + phosphate [cytosol] | several | - | g.25402.CDS.4267 and unknown gene and g.25402.CDS.4698 | -
FE2abc: iron (II) transport via ABC system | ATP [cytosol] + Fe2+ [extracellular space] + H2O [cytosol] -> ADP [cytosol] + Fe2+ [cytosol] + H+ [cytosol] + phosphate [cytosol] | several | - | - | -
FE3abc: iron (III) transport via ABC system | ATP [cytosol] + Fe3+ [extracellular space] + H2O [cytosol] -> ADP [cytosol] + Fe3+ [cytosol] + H+ [cytosol] + phosphate [cytosol] | several | 3.6.3.30 | unknown gene | -
FORt: formate transport via diffusion | Formate [extracellular space] <-> Formate [cytosol] | several | - | - | -
FRUt2r: D-fructose transport in via proton symport reversible | D-Fructose [extracellular space] + H+ [extracellular space] <-> D-Fructose [cytosol] + H+ [cytosol] | several | - | - | -
FUMt2r: fumarate reversible transport via symport | Fumarate [extracellular space] + H+ [extracellular space] <-> Fumarate [cytosol] + H+ [cytosol] | several | - | (g.25402.CDS.3455 or g.25402.CDS.4207) or g.25402.CDS.2870 | -
GCALDt: Glycoaldehydye reversible transport | glycolaldehyde [extracellular space] <-> glycolaldehyde [cytosol] | several | - | - | -
GLCabc: D-glucose transport via ABC system | ATP [cytosol] + D-glucose [extracellular space] + H2O [cytosol] -> ADP [cytosol] + D-glucose [cytosol] + H+ [cytosol] + phosphate [cytosol] | several | 3.6.3.17 | unknown gene and g.25402.CDS.1798 and unknown gene | -
GLNt2r: L-glutamine reversible transport via proton symport | L-glutamine [extracellular space] + H+ [extracellular space] <-> L-glutamine [cytosol] + H+ [cytosol] | several | - | - | -
GLUt2r: L-glutamate transport via proton symport, reversible | L-glutamate(1-) [extracellular space] + H+ [extracellular space] <-> L-glutamate(1-) [cytosol] + H+ [cytosol] | several | - | - | -
GLYASNabc: Glycyl-L-asparagine transport via ABC system | ATP [cytosol] + Glycyl-L-asparagine [extracellular space] + H2O [cytosol] -> ADP [cytosol] + Glycyl-L-asparagine [cytosol] + H+ [cytosol] + phosphate [cytosol] | several | - | g.25402.CDS.2120 or g.25402.CDS.2258 or (g.25402.CDS.2216 or g.25402.CDS.5037 or g.25402.CDS.3493) or g.25402.CDS.4524 | -
GLYASPabc: Glycyl-L-aspartate transport via ABC system | ATP [cytosol] + Glycyl-L-aspartate [extracellular space] + H2O [cytosol] -> ADP [cytosol] + Glycyl-L-aspartate [cytosol] + H+ [cytosol] + phosphate [cytosol] | several | - | g.25402.CDS.2120 or g.25402.CDS.2258 or (g.25402.CDS.5037 or g.25402.CDS.2216 or g.25402.CDS.3493) or g.25402.CDS.4524 | -
GLYBabc: Glycine betaine transport via ABC system | ATP [cytosol] + glycine betaine [extracellular space] + H2O [cytosol] -> ADP [cytosol] + glycine betaine [cytosol] + H+ [cytosol] + phosphate [cytosol] | several | - | g.25402.CDS.3204 or g.25402.CDS.3271 | -
GLYC3Pabc: sn-Glycerol 3-phosphate transport via ABC system | ATP [cytosol] + Glycerol 3-phosphate [extracellular space] + H2O [cytosol] -> ADP [cytosol] + Glycerol 3-phosphate [cytosol] + H+ [cytosol] + phosphate [cytosol] | several | 3.6.3.20 | (g.25402.CDS.600 or g.25402.CDS.1165 or g.25402.CDS.3846 or g.25402.CDS.4811 or g.25402.CDS.3537) or (g.25402.CDS.4782 or g.25402.CDS.1762) or (g.25402.CDS.4301 or g.25402.CDS.3295) or (g.25402.CDS.3020 or g.25402.CDS.4556 or g.25402.CDS.3876) | -
GLYCLTt2r: glycolate transport via proton symport, reversible | glycolate [extracellular space] + H+ [extracellular space] <-> glycolate [cytosol] + H+ [cytosol] | several | - | - | -
GLYCYSabc: Gly-Cys ABC transporter | ATP [cytosol] + Gly-Cys [extracellular space] + H2O [cytosol] -> ADP [cytosol] + Gly-Cys [cytosol] + H+ [cytosol] + phosphate [cytosol] | several | - | g.25402.CDS.2120 or g.25402.CDS.2258 or (g.25402.CDS.5037 or g.25402.CDS.2216 or g.25402.CDS.3493) or g.25402.CDS.4524 | -
GLYCt: Glycerol Transport via Channel | Glycerol [cytosol] <-> Glycerol [extracellular space] | several | - | - | -
GLYGLNabc: Glycyl-L-glutamine transport via ABC system | ATP [cytosol] + Glycyl-L-glutamine [extracellular space] + H2O [cytosol] -> ADP [cytosol] + Glycyl-L-glutamine [cytosol] + H+ [cytosol] + phosphate [cytosol] | several | - | g.25402.CDS.2120 or g.25402.CDS.2258 or (g.25402.CDS.5037 or g.25402.CDS.2216 or g.25402.CDS.3493) or g.25402.CDS.4524 | -
GLYGLUabc: Glycyl-L-glutamate transport via ABC system | ATP [cytosol] + Glycyl-L-glutamate [extracellular space] + H2O [cytosol] -> ADP [cytosol] + Glycyl-L-glutamate [cytosol] + H+ [cytosol] + phosphate [cytosol] | several | - | g.25402.CDS.2120 or g.25402.CDS.2258 or (g.25402.CDS.3493 or g.25402.CDS.5037 or g.25402.CDS.2216) or g.25402.CDS.4524 | -
GLYLEUPEPT1tc: Transport of Glycylleucine by the Apical Pept1 Amino Acid Transporters | Glycylleucine [extracellular space] + H+ [extracellular space] -> Glycylleucine [cytosol] + H+ [cytosol] | several | - | g.25402.CDS.2120 or g.25402.CDS.2258 or (g.25402.CDS.5037 or g.25402.CDS.2216 or g.25402.CDS.3493) or g.25402.CDS.4524 | -
GLYMETabc: Glycyl-L-methionine transport via ABC system | ATP [cytosol] + Glycyl-L-methionine [extracellular space] + H2O [cytosol] -> ADP [cytosol] + Glycyl-L-methionine [cytosol] + H+ [cytosol] + phosphate [cytosol] | several | - | g.25402.CDS.2120 or g.25402.CDS.2258 or (g.25402.CDS.3493 or g.25402.CDS.5037 or g.25402.CDS.2216) or g.25402.CDS.4524 | -
GLYPHEabc: Glycyl-L-phenylalanine transport via ABC system | ATP [cytosol] + Glycylphenylalanine [extracellular space] + H2O [cytosol] -> ADP [cytosol] + Glycylphenylalanine [cytosol] + H+ [cytosol] + phosphate [cytosol] | several | - | g.25402.CDS.2120 or g.25402.CDS.2258 or (g.25402.CDS.5037 or g.25402.CDS.2216 or g.25402.CDS.3493) or g.25402.CDS.4524 | -
GLYPROabc: Glycyl-L-proline transport via ABC system | ATP [cytosol] + Glycylproline [extracellular space] + H2O [cytosol] -> ADP [cytosol] + Glycylproline [cytosol] + H+ [cytosol] + phosphate [cytosol] | several | - | g.25402.CDS.2120 or g.25402.CDS.2258 or (g.25402.CDS.3493 or g.25402.CDS.2216 or g.25402.CDS.5037) or g.25402.CDS.4524 | -
GLYTYRabc: Glycyl-L-tyrosine transport via ABC system | ATP [cytosol] + Glycyl-L-tyrosine [extracellular space] + H2O [cytosol] -> ADP [cytosol] + Glycyl-L-tyrosine [cytosol] + H+ [cytosol] + phosphate [cytosol] | several | - | g.25402.CDS.2120 or g.25402.CDS.2258 or (g.25402.CDS.3493 or g.25402.CDS.5037 or g.25402.CDS.2216) or g.25402.CDS.4524 | -
GLYt2r: Glycine Reversible Transport via Proton Symport | Glycine [extracellular space] + H+ [extracellular space] <-> Glycine [cytosol] + H+ [cytosol] | several | - | - | -
GTHRDt2: glutathione transport | Reduced glutathione [extracellular space] -> Reduced glutathione [cytosol] | several | - | - | -
GUAt: Transport of Guanine | Guanine [extracellular space] <-> Guanine [cytosol] | several | - | - | -
GUAt2: guanine transport in via proton symport | Guanine [extracellular space] + H+ [extracellular space] -> Guanine [cytosol] + H+ [cytosol] | several | - | - | -
H2Ot: H2O Transport via Diffusion | H2O [extracellular space] <-> H2O [cytosol] | several | - | unknown gene | -
H2St: h2s transport (diffusion) | Hydrogen sulfide [extracellular space] <-> Hydrogen sulfide [cytosol] | several | - | - | -
HEMEti: Heme transport via ABC system | ATP [cytosol] + H2O [cytosol] + Protoheme [extracellular space] -> ADP [cytosol] + H+ [cytosol] + Protoheme [cytosol] + phosphate [cytosol] | several | 3.6.3.41 | - | -
HEXSabc: hexanesulfonate transport via ABC system | ATP [cytosol] + H2O [cytosol] + hexanesulfonate [extracellular space] -> ADP [cytosol] + H+ [cytosol] + hexanesulfonate [cytosol] + phosphate [cytosol] | several | - | g.25402.CDS.4698 and unknown gene and g.25402.CDS.4267 | -
HG2abc: Mercury (Hg+2) ABC transporter | ATP [cytosol] + H2O [cytosol] + Hg2+ [cytosol] -> ADP [cytosol] + H+ [cytosol] + Hg2+ [extracellular space] + phosphate [cytosol] | several | - | g.25402.CDS.5157 or g.25402.CDS.2425 or g.25402.CDS.3264 or g.25402.CDS.4882 or g.25402.CDS.3327 or g.25402.CDS.618 or g.25402.CDS.5108 or g.25402.CDS.5147 or g.25402.CDS.520 | -
HISTAt2: Histamine transport out via proton symport | H+ [cytosol] + histamium [cytosol] -> H+ [extracellular space] + histamium [extracellular space] | several | - | - | -
HISt2r: L-histidine reversible transport via proton symport | H+ [extracellular space] + L-histidine [extracellular space] <-> H+ [cytosol] + L-histidine [cytosol] | several | - | - | -
HKt: H+/K+ Gastric/Non-Gastric P-ATPase And ABC ATPase | ATP [cytosol] + H2O [cytosol] + potassium [extracellular space] -> ADP [cytosol] + H+ [extracellular space] + potassium [cytosol] + phosphate [cytosol] | several | 3.6.3.10, 3.6.3.12 | g.25402.CDS.4840 or g.25402.CDS.4545 or g.25402.CDS.4534 | -
HYXNti: Hypoxanthine transport irreversible | Hypoxanthine [extracellular space] -> Hypoxanthine [cytosol] | several | - | g.25402.CDS.3877 | -
ILEabc: L-isoleucine transport via ABC system | ATP [cytosol] + H2O [cytosol] + L-isoleucine [extracellular space] -> ADP [cytosol] + H+ [cytosol] + L-isoleucine [cytosol] + phosphate [cytosol] | several | - | (g.25402.CDS.3731 or g.25402.CDS.1185 or g.25402.CDS.4185 or g.25402.CDS.4056 or g.25402.CDS.2919 or g.25402.CDS.2986 or g.25402.CDS.3629 or g.25402.CDS.4828 or g.25402.CDS.2647 or g.25402.CDS.3089 or g.25402.CDS.118 or g.25402.CDS.644 or g.25402.CDS.3851 or g.25402.CDS.2638 or g.25402.CDS.1206 or g.25402.CDS.2611 or g.25402.CDS.3929 or g.25402.CDS.2271 or g.25402.CDS.3794 or g.25402.CDS.1700 or g.25402.CDS.3872 or g.25402.CDS.2868 or g.25402.CDS.417) or (g.25402.CDS.3328 or g.25402.CDS.3560 or g.25402.CDS.866 or g.25402.CDS.3038 or g.25402.CDS.2500 or g.25402.CDS.2799 or g.25402.CDS.2428 or g.25402.CDS.847) or (g.25402.CDS.3316 or g.25402.CDS.7 or g.25402.CDS.515 or g.25402.CDS.683 or g.25402.CDS.3262 or g.25402.CDS.1088 or g.25402.CDS.3324 or g.25402.CDS.1954 or g.25402.CDS.408 or g.25402.CDS.2136 or g.25402.CDS.2709 or g.25402.CDS.2110 or g.25402.CDS.3947 or g.25402.CDS.3624 or g.25402.CDS.1452 or g.25402.CDS.4689 or g.25402.CDS.4725 or g.25402.CDS.3498) or (g.25402.CDS.1333 or g.25402.CDS.4363 or g.25402.CDS.3705 or g.25402.CDS.2046 or g.25402.CDS.236 or g.25402.CDS.4683 or g.25402.CDS.3125 or g.25402.CDS.2859 or g.25402.CDS.320 or g.25402.CDS.1422 or g.25402.CDS.2047 or g.25402.CDS.989 or g.25402.CDS.3743 or g.25402.CDS.3735 or g.25402.CDS.2566 or g.25402.CDS.2782 or g.25402.CDS.3363 or g.25402.CDS.3737 or g.25402.CDS.1810 or g.25402.CDS.3118) or (g.25402.CDS.2619 or g.25402.CDS.2248 or g.25402.CDS.2119 or g.25402.CDS.493 or g.25402.CDS.318 or g.25402.CDS.4436 or g.25402.CDS.515 or g.25402.CDS.2406 or g.25402.CDS.98 or g.25402.CDS.3832 or g.25402.CDS.3402 or g.25402.CDS.433 or g.25402.CDS.2486 or g.25402.CDS.1204 or g.25402.CDS.2586 or g.25402.CDS.1310 or g.25402.CDS.3052 or g.25402.CDS.3775 or g.25402.CDS.2290 or g.25402.CDS.4255 or g.25402.CDS.4017 or g.25402.CDS.3432 or g.25402.CDS.3508) | -